KBase model GCF_000317575.1: Fatty acid biosynthesis
Organism: Stanieria cyanosphaera PCC 7437
30 reactions and 31 genes.
The model file names no subsystems; reactions are grouped by the subsystem or pathway that their identifiers have in BiGG, VMH, KEGG or MetaCyc, so a group may be only a fragment of its pathway.

1. biotin-carboxyl-carrier-protein:carbon-dioxide ligase (ADP-forming) (rxn06672_c0), EC 6.3.4.14
   ATP + H2CO3 + Holo-[carboxylase] ⇌ ADP + Phosphate + H+ + Carboxybiotin-carboxyl-carrier protein  (cytosol)
   Genes: STA7437_RS20395 and STA7437_RS16435
   KEGG R04385

2. Dodecanoyl-[acyl-carrier protein]:malonyl-CoA C-acyltransferase(decarboxylating, oxoacyl- and enoyl-reducing) (rxn05324_c0), EC 1.3.1.9, 2.3.1.86
   NADH + 2 H+ + (2E)-Dodecenoyl-[acp] → NAD + Dodecanoyl-ACP  (cytosol)
   Genes: STA7437_RS12185
   KEGG R04724

3. dodecanoyl-[acyl-carrier-protein]:malonyl-[acyl-carrier-protein] C-acyltransferase (decarboxylating) (rxn05345_c0), EC 2.3.1.179, 2.3.1.180, 2.3.1.41
   Dodecanoyl-ACP + Malonyl-acyl-carrierprotein- → CO2 + 3-oxotetradecanoyl-acp + ACP  (cytosol)
   Genes: STA7437_RS01060 and STA7437_RS06390 and STA7437_RS04450 and STA7437_RS05700
   KEGG R04726

4. (3R)-3-Hydroxytetradecanoyl-[acyl-carrier-protein]:NADP+ oxidoreductase (rxn05342_c0), EC 1.1.1.100, 2.3.1.85, 2.3.1.86
   NADP + HMA ⇌ NADPH + 3-oxotetradecanoyl-acp  (cytosol)
   Genes: STA7437_RS20565 and STA7437_RS00640 and STA7437_RS07750 and STA7437_RS10680 and STA7437_RS08695 and STA7437_RS00470 and STA7437_RS06410
   KEGG R04566

5. [Acyl-carrier-protein] acetyltransferase (rxn05458_c0)
   CoA + H+ + hexadecanoyl-acp ⇌ Palmitoyl-CoA + ACP  (cytosol)
   Genes: STA7437_RS06395 and STA7437_RS05465 and STA7437_RS09290

6. Malonyl-CoA:[acyl-carrier-protein] S-malonyltransferase (rxn05465_c0), EC 2.3.1.39, 2.3.1.85, 2.3.1.86
   H+ + Malonyl-CoA + ACP ⇌ CoA + Malonyl-acyl-carrierprotein-  (cytosol)
   Genes: STA7437_RS09290 and STA7437_RS05465 and STA7437_RS06395
   KEGG R01626

7. butyryl-[acyl-carrier protein]:malonyl-[acyl-carrier-protein] C-acyltransferase (decarboxylating) (rxn05346_c0), EC 2.3.1.179, 2.3.1.180, 2.3.1.41
   Butyryl-ACP + Malonyl-acyl-carrierprotein- → CO2 + 3-Oxohexanoyl-[acp] + ACP  (cytosol)
   Genes: STA7437_RS01060 and STA7437_RS06390 and STA7437_RS04450 and STA7437_RS05700
   KEGG R04952

8. (3R)-3-Hydroxyhexanoyl-[acyl-carrier-protein]:NADP+ oxidoreductase (rxn05337_c0), EC 1.1.1.100, 2.3.1.85, 2.3.1.86
   NADP + D-3-Hydroxyhexanoyl-[acp] ⇌ NADPH + 3-Oxohexanoyl-[acp]  (cytosol)
   Genes: STA7437_RS20565 and STA7437_RS07750 and STA7437_RS00640 and STA7437_RS10680 and STA7437_RS08695 and STA7437_RS00470 and STA7437_RS06410
   KEGG R04953

9. acetyl-CoA:[acyl-carrier-protein] S-acetyltransferase (rxn05349_c0), EC 2.3.1.179, 2.3.1.180, 2.3.1.38
   Acetyl-CoA + ACP ⇌ CoA + Acetyl-ACP  (cytosol)
   Genes: STA7437_RS01060 and STA7437_RS06390 and STA7437_RS04450 and STA7437_RS05700
   KEGG R01624

10. Acyl-[acyl-carrier-protein]:malonyl-[acyl-carrier-protein] C-acyltransferase (decarboxylating) (rxn05347_c0), EC 2.3.1.179, 2.3.1.180, 2.3.1.41
   Malonyl-acyl-carrierprotein- + Acetyl-ACP → CO2 + Acetoacetyl-ACP + ACP  (cytosol)
   Genes: STA7437_RS01060 and STA7437_RS06390 and STA7437_RS04450 and STA7437_RS05700
   KEGG R04355

11. (3R)-3-Hydroxybutanoyl-[acyl-carrier protein]:NADP+ oxidoreductase (rxn05339_c0), EC 1.1.1.100, 2.3.1.85, 2.3.1.86
   NADP + (R)-3-Hydroxybutanoyl-[acyl-carrier protein] ⇌ NADPH + Acetoacetyl-ACP  (cytosol)
   Genes: STA7437_RS20565 and STA7437_RS00640 and STA7437_RS07750 and STA7437_RS10680 and STA7437_RS08695 and STA7437_RS00470 and STA7437_RS06410
   KEGG R04533

12. fatty-acyl-ACP synthase (n-C14:0ACP), mitochondrial (rxn09436_c0)
   H2O + 2 NADP + CO2 + Myristoyl-ACP + ACP → 2 NADPH + 2 H+ + Dodecanoyl-ACP + Malonyl-acyl-carrierprotein-  (cytosol)

13. hexanoyl-[acyl-carrier protein]:malonyl-[acyl-carrier-protein] C-acyltransferase (decarboxylating) (rxn05350_c0), EC 2.3.1.179, 2.3.1.180, 2.3.1.41
   H+ + Hexanoyl-ACP + Malonyl-acyl-carrierprotein- → CO2 + 3-oxooctanoyl-acp + ACP  (cytosol)
   Genes: STA7437_RS01060 and STA7437_RS06390 and STA7437_RS04450 and STA7437_RS05700
   KEGG R04957

14. (3R)-3-Hydroxyoctanoyl-[acyl-carrier-protein]:NADP+ oxidoreductase (rxn05341_c0), EC 1.1.1.100, 2.3.1.85, 2.3.1.86
   NADP + (R)-3-Hydroxyoctanoyl-[acyl-carrier protein] ⇌ NADPH + H+ + 3-oxooctanoyl-acp  (cytosol)
   Genes: STA7437_RS20565 and STA7437_RS07750 and STA7437_RS00640 and STA7437_RS10680 and STA7437_RS08695 and STA7437_RS00470 and STA7437_RS06410
   KEGG R04536

15. Decanoyl-[acyl-carrier protein]:malonyl-[acyl-carrier-protein] C-acyltransferase (decarboxylating) (rxn05348_c0), EC 2.3.1.179, 2.3.1.180, 2.3.1.41
   Decanoyl-ACP + Malonyl-acyl-carrierprotein- → CO2 + 3-oxododecanoyl-acp + ACP  (cytosol)
   Genes: STA7437_RS01060 and STA7437_RS06390 and STA7437_RS04450 and STA7437_RS05700
   KEGG R04963

16. (3R)-3-Hydroxydodecanoyl-[acyl-carrier-protein]:NADP+ oxidoreductase (rxn05340_c0), EC 1.1.1.100, 2.3.1.85, 2.3.1.86
   NADP + D-3-Hydroxydodecanoyl-[acp] ⇌ NADPH + 3-oxododecanoyl-acp  (cytosol)
   Genes: STA7437_RS20565 and STA7437_RS07750 and STA7437_RS00640 and STA7437_RS10680 and STA7437_RS08695 and STA7437_RS00470 and STA7437_RS06410
   KEGG R04964

17. Tetradecanoyl-[acyl-carrier protein]:malonyl-[acyl-carrier-protein] C-acyltransferase (decarboxylating) (rxn05344_c0), EC 2.3.1.179, 2.3.1.180, 2.3.1.41
   Myristoyl-ACP + Malonyl-acyl-carrierprotein- → CO2 + 3-oxohexadecanoyl-acp + ACP  (cytosol)
   Genes: STA7437_RS01060 and STA7437_RS06390 and STA7437_RS04450 and STA7437_RS05700
   KEGG R04968

18. (3R)-3-Hydroxypalmitoyl-[acyl-carrier-protein]:NADP+ oxidoreductase (rxn05336_c0), EC 1.1.1.100, 2.3.1.85, 2.3.1.86
   NADP + R-3-hydroxypalmitoyl-acyl-carrierprotein- ⇌ NADPH + 3-oxohexadecanoyl-acp  (cytosol)
   Genes: STA7437_RS20565 and STA7437_RS00640 and STA7437_RS07750 and STA7437_RS10680 and STA7437_RS08695 and STA7437_RS00470 and STA7437_RS06410
   KEGG R04543

19. Octanoyl-[acyl-carrier protein]:malonyl-[acyl-carrier-protein] C-acyltransferase (decarboxylating) (rxn05343_c0), EC 2.3.1.179, 2.3.1.180, 2.3.1.41
   Octanoyl-ACP + Malonyl-acyl-carrierprotein- → CO2 + 3-oxodecanoyl-acp + ACP  (cytosol)
   Genes: STA7437_RS01060 and STA7437_RS06390 and STA7437_RS04450 and STA7437_RS05700
   KEGG R04960

20. (3R)-3-Hydroxydecanoyl-[acyl-carrier-protein]:NADP+ oxidoreductase (rxn05338_c0), EC 1.1.1.100, 2.3.1.85, 2.3.1.86
   NADP + (R)-3-Hydroxydecanoyl-[acyl-carrier protein] ⇌ NADPH + H+ + 3-oxodecanoyl-acp  (cytosol)
   Genes: STA7437_RS20565 and STA7437_RS07750 and STA7437_RS00640 and STA7437_RS10680 and STA7437_RS08695 and STA7437_RS00470 and STA7437_RS06410
   KEGG R04534

21. Decanoyl-[acyl-carrier protein]:malonyl-CoA C-acyltransferase(decarboxylating, oxoacyl- and enoyl-reducing) (rxn05327_c0), EC 1.3.1.9, 2.3.1.86
   NADH + 2 H+ + (2E)-Decenoyl-[acp] → NAD + Decanoyl-ACP  (cytosol)
   Genes: STA7437_RS12185
   KEGG R04961

22. Butyryl-[acyl-carrier protein]:malonyl-CoA C-acyltransferase(decarboxylating, oxoacyl- and enoyl-reducing) (rxn05322_c0), EC 1.3.1.9, 2.3.1.86
   NADH + 2 H+ + But-2-enoyl-[acyl-carrier protein] → NAD + Butyryl-ACP  (cytosol)
   Genes: STA7437_RS12185
   KEGG R04429

23. rxn07579 (rxn07579_c0), EC 1.3.1.-, 1.3.1.9
   NADH + H+ + (2E)-Octadecenoyl-[acp] ⇌ NAD + Stearoyl-[acyl-carrier protein]  (cytosol)
   Genes: STA7437_RS12185
   KEGG R07765

24. fatty-acid--CoA ligase (hexadecenoate), peroxisomal (rxn09450_c0)
   ATP + CoA + hexadecenoate → PPi + AMP + Hexadecenoyl-CoA  (cytosol)
   Genes: STA7437_RS13060 and STA7437_RS05640 and STA7437_RS13070 and STA7437_RS13055 and STA7437_RS05035 and STA7437_RS20250 and STA7437_RS01045 and STA7437_RS13075 and STA7437_RS14595 and STA7437_RS13085 and STA7437_RS10585 and STA7437_RS17055 and STA7437_RS13050

25. Octanoyl-[acyl-carrier protein]:malonyl-CoA C-acyltransferase(decarboxylating, oxoacyl- and enoyl-reducing) (rxn05325_c0), EC 1.3.1.9, 2.3.1.86
   NADH + H+ + (2E)-Octenoyl-[acp] → NAD + Octanoyl-ACP  (cytosol)
   Genes: STA7437_RS12185
   KEGG R04958

26. Palmitate:CoA ligase (AMP-forming) (rxn00947_c0), EC 6.2.1.3
   ATP + CoA + Palmitate → PPi + AMP + H+ + Palmitoyl-CoA  (cytosol)
   Genes: STA7437_RS05640 and STA7437_RS13060 and STA7437_RS13070 and STA7437_RS13055 and STA7437_RS05035 and STA7437_RS20250 and STA7437_RS01045 and STA7437_RS13075 and STA7437_RS14595 and STA7437_RS13085 and STA7437_RS10585 and STA7437_RS17055 and STA7437_RS13050
   KEGG R01280

27. Acetyl-CoA:carbon-dioxide ligase (ADP-forming) (rxn00533_c0), EC 6.4.1.2
   ATP + Acetyl-CoA + H2CO3 ⇌ ADP + Phosphate + H+ + Malonyl-CoA  (cytosol)
   Genes: STA7437_RS12040
   KEGG R00742

28. Hexadecanoyl-[acyl-carrier protein]:malonyl-CoA C-acyltransferase(decarboxylating, oxoacyl- and enoyl-reducing) (rxn05328_c0), EC 1.3.1.9, 2.3.1.86
   NADH + H+ + (2E)-Hexadecenoyl-[acp] → NAD + hexadecanoyl-acp  (cytosol)
   Genes: STA7437_RS12185
   KEGG R04969

29. Tetradecanoyl-[acyl-carrier protein]:malonyl-CoA C-acyltransferase(decarboxylating, oxoacyl- and enoyl-reducing) (rxn05323_c0), EC 1.3.1.9, 2.3.1.86
   NADH + 2 H+ + (2E)-Tetradecenoyl-[acp] → NAD + Myristoyl-ACP  (cytosol)
   Genes: STA7437_RS12185
   KEGG R04966

30. Hexanoyl-[acyl-carrier protein]:malonyl-CoA C-acyltransferase(decarboxylating, oxoacyl- and enoyl-reducing) (rxn05326_c0), EC 1.3.1.9, 2.3.1.86
   NADH + H+ + (2E)-Hexenoyl-[acp] → NAD + Hexanoyl-ACP  (cytosol)
   Genes: STA7437_RS12185
   KEGG R04955